Glyoxylate and dicarboxylate metabolism in Escherichia coli O111 H str 11128
Subsystem of AGORA2 Escherichia coli O111 H str 11128, a genome-scale metabolic model of Escherichia coli O111 H str 11128, version 2.01. It holds 16 reactions and 24 genes.

1. Formate Dehydrogenase (FDH), EC 1.2.1.2
   Formate + NAD+ → CO2 + NADH  (cytosol)
   Genes: ECO111_RS09820 or (ECO111_RS09810 or ECO111_RS09805) or ECO111_RS09815 or ECO111_RS09950 or ECO111_RS24740 or ECO111_RS24730 or ECO111_RS24735 or ECO111_RS24750

2. Glyoxylate synthase, reversible (GLXS), EC 2.3.3.9
   CoA + H+ + L-malate ⇌ Acetyl-CoA + glyoxylate + H2O  (cytosol)
   Genes: 585396.4.3930_45.peg or 585396.4.5009_44.peg

3. glyoxalate carboligase (GLXCL), EC 4.1.1.47
   2 glyoxylate + H+ → 2-Hydroxy-3-oxopropanoate + CO2  (cytosol)
   Genes: ECO111_RS02790

4. hydroxypyruvate isomerase (HPYRI), EC 5.3.1.22
   3-hydroxypyruvate ⇌ 2-Hydroxy-3-oxopropanoate  (cytosol)
   Genes: ECO111_RS02795 or ECO111_RS18105

5. tartronate semialdehyde reductase irreversible (TRSAR)
   2-Hydroxy-3-oxopropanoate + H+ + NADH → D-glycerate + NAD+  (cytosol)
   Genes: ECO111_RS02800 or ECO111_RS20635

6. tartronate semialdehyde reductase, NADP (TRSARry), EC 1.1.1.60
   2-Hydroxy-3-oxopropanoate + H+ + NADPH ⇌ D-glycerate + NADP+  (cytosol)
   Genes: ECO111_RS20635 or ECO111_RS02800

7. lacaldehyde reductase (S-propane-1,2-diol forming) (LCARS), EC 1.1.1.77
   H+ + (S)-lactaldehyde + NADH ⇌ (S)-propane-1,2-diol + NAD+  (cytosol)
   Genes: ECO111_RS18435

8. Phosphoglycolate Phosphatase (PGLYCP), EC 3.1.3.18
   2-phosphonatoglycolate(3-) + H2O → glycolate + phosphate  (cytosol)
   Genes: ECO111_RS21940

9. Glycolate oxidase (GLYCTO1), EC 1.1.3.15
   glycolate + O2 → glyoxylate + Hydrogen peroxide  (cytosol)
   Genes: unknown gene and ECO111_RS19870

10. Glycolate oxidase (GLYCTO2), EC 1.1.3.15
   glycolate + Ubiquinone-8 → glyoxylate + Ubiquinol-8  (cytosol)
   Genes: ECO111_RS19870 and ECO111_RS19860 and ECO111_RS19865

11. Glycolate oxidase (GLYCTO3), EC 1.1.3.15
   glycolate + Menaquinone 8 → glyoxylate + Menaquinol 8  (cytosol)
   Genes: ECO111_RS19870 and ECO111_RS19860 and ECO111_RS19865

12. Glycolate oxidase (GLYCTO4), EC 1.1.3.15
   2-Demethylmenaquinone 8 + glycolate → 2-Demethylmenaquinol 8 + glyoxylate  (cytosol)
   Genes: ECO111_RS19865 and ECO111_RS19860 and ECO111_RS19870

13. (R,R)-tartrate carboxy-lyase (D-glycerate-forming), irreversible (TARCGLYLi)
   H+ + L-tartrate → CO2 + D-glycerate  (cytosol)
   Genes: ECO111_RS12070 and ECO111_RS12070

14. L(+)-tartrate dehydratase (TARTD), EC 4.2.1.32
   L-tartrate → H2O + Oxaloacetate  (cytosol)
   Genes: ECO111_RS20320 or ECO111_RS20315

15. tartrate dehydrogenase (TARTRDH), EC 1.1.1.93
   NAD+ + L-tartrate ⇌ H+ + NADH + Oxaloglycolate  (cytosol)
   Genes: ECO111_RS12070 and ECO111_RS12070

16. meso-Tartaric acid:NAD+ oxidoreductase (TARTRDH2), EC 1.1.1.93
   NAD+ + meso-Tartrate ⇌ H+ + NADH + Oxaloglycolate  (cytosol)
   Genes: ECO111_RS12070 and ECO111_RS12070